Organism: Saccharomyces cerevisiae
Category: Metabolic

## Description
The biosynthesis of cardiolipin (CL) begins in the endoplasmic reticulum. Glycerone phosphate interacts with an NADPH resulting in the release of NADP and glycerol 3-phosphate. Glycerol 3-phosphate reacts with glycerol-3-phosphate O-acyltransferase resulting in the release of 1-acyl-sn-glycerol 3-phosphate (lysophosphatidic acid or LysoPA). The resulting compound reacts with an acyl-CoA via lysophosphatidate acyltransferase, resulting in the release of a phosphatidic acid (PA or 1,2-diacyl-sn-glycerol 3-phosphate). Phosphatidic acid is transported to the mitochondrial outer membrane. Once in, it gets transported into the mitochondrial inner membrane. The phosphatidic acid reacts with cytidine triphosphate through a phosphatidate cytidyltransferase resulting in the release of a CDP-diacylglycerol (CDP-DG). The resulting compound reacts with a glycerol 3-phosphate through a CDP-diacylglycerol-glycerol-3-phosphate 3-phosphatidyltransferase resulting in the release of cytidine monophosphate and phosphatidylglycerophosphate (PGP). PGP reacts with phosphatidylglycerophosphatase GEP4 resulting in the release of phosphatidylglycerol (PG). PG reacts with a CDP-DG through a cardiolipin synthase resulting in the release of CL and cytidine monophosphate. Cardiolipin remodelling begins with the removal of an acyl chain to form 1-monolysocardiolipin (1-MLCL) via the lipase Cld1p. This is followed by the enzyme Taz1p transferring an acyl chain from a phospholipid (e.g. phosphatidylcholine) to reform cardiolipin.

## Reactions
1. Hydrogen Ion + Glycerone phosphate + NADPH => NADP + Glycerol 3-phosphate
2. (2E)-Hexadecenoyl-CoA + Glycerol 3-phosphate => Coenzyme A + 1-palmitoylglycerol 3-phosphate; catalysed by Glycerol-3-phosphate O-acyltransferase (GPT2, SCT1)
3. Palmityl-CoA + 1-palmitoylglycerol 3-phosphate => Coenzyme A + PA(12:0/14:0); catalysed by oleoyl-CoA: lysophosphatidate acyltransferase (LOA1, ALE1, TGL4, SLC1, TGL5)
4. Transport: PA(12:0/14:0) [Mitochondrial Outer Membrane] => PA(12:0/14:0) [Inner Membrane]; transporter: Ups1/Mdm35p heterodimer (UPS1, MDM35)
5. Transport: PA(12:0/14:0) [Endoplasmic Reticulum] => PA(12:0/14:0) [Mitochondrial Outer Membrane]; transporter: ERMES COMPLEX (MMM1, MDM12, MDM10, MDM34)
6. Cytidine triphosphate + Hydrogen Ion + PA(12:0/14:0) => CDP-DG(12:0/14:0) + Pyrophosphate; catalysed by Phosphatidate cytidylyltransferase (CDS1, TAM41); EC 2.7.7.41
7. CDP-DG(12:0/14:0) + Glycerol 3-phosphate => Cytidine monophosphate + PGP(16:0/16:0) + Hydrogen Ion; catalysed by CDP-diacylglycerol--glycerol-3-phosphate 3-phosphatidyltransferase (PGS1); EC 2.7.8.5
8. Water + PGP(16:0/16:0) => PG(16:0/16:0) + Phosphate; catalysed by Phosphatidylglycerophosphatase GEP4, mitochondrial (GEP4); EC 3.1.3.27
9. PG(16:0/16:0) + CDP-DG(20:1(13Z)/26:0) => Cytidine monophosphate + Hydrogen Ion + CL(12:0/14:0/20:1(13Z)/26:0); catalysed by Cardiolipin synthase (CMP-forming) (CRD1); EC 2.7.8.41
10. CL(12:0/14:0/20:1(13Z)/26:0) => CL(12:0/14:0/20:1(13Z)/26:0) (the change is not specified)
11. CL(12:0/14:0/20:1(13Z)/26:0) => 1-MLCL(0:0/12:0/14:0/20:1(13Z)); catalysed by lipase Cldp1 (CENPK1137D_3078)
12. 1-MLCL(0:0/12:0/14:0/20:1(13Z)) => 2-MLCL(16:0/16:0/16:0/0:0)
13. 2-MLCL(16:0/16:0/16:0/0:0) => 2-MLCL(16:0/16:0/16:0/0:0) (the change is not specified)
14. 2-MLCL(16:0/16:0/16:0/0:0) => CL(12:0/14:0/20:1(13Z)/26:0); catalysed by transacylase Taz1p (CENPK1137D_1833)

## Proteins
Glycerol-3-phosphate O-acyltransferase 2 (GPT2, P36148); Glycerol-3-phosphate O-acyltransferase 1 (SCT1, P32784); acyl-CoA:lyso-phospholipid acyltransferase (ALE1, Q08548); Probable 1-acyl-sn-glycerol-3-phosphate acyltransferase (SLC1, P33333); Lipase 4 (TGL4, P36165); Lysophosphatidic acid:oleoyl-CoA acyltransferase 1 (LOA1, Q06508); Lipase 5 (TGL5, Q12043); CDP-diacylglycerol--glycerol-3-phosphate 3-phosphatidyltransferase (PGS1, P25578); Phosphatidate cytidylyltransferase, mitochondrial (TAM41, P53230); Phosphatidylglycerophosphatase GEP4, mitochondrial (GEP4, P38812); Protein UPS1, mitochondrial (UPS1, Q05776); Mitochondrial distribution and morphology protein 34 (MDM34, P53083); Phosphatidate cytidylyltransferase (CDS1, P38221); Mitochondrial distribution and morphology protein 35 (MDM35, O60200); Maintenance of mitochondrial morphology protein 1 (MMM1, P41800); Mitochondrial distribution and morphology protein 10 (MDM10, P18409); Mitochondrial distribution and morphology protein 12 (MDM12, Q92328); Cardiolipin synthase (CMP-forming) (CRD1, Q07560); lipase Cldp1 (CENPK1137D_3078, N1P9W4); transacylase Taz1p (CENPK1137D_1833, N1NWI7)

## Metabolites
(2E)-Hexadecenoyl-CoA; 1-MLCL(0:0/12:0/14:0/20:1(13Z)); 1-palmitoylglycerol 3-phosphate; 2-MLCL(16:0/16:0/16:0/0:0); CDP-DG(12:0/14:0); CDP-DG(20:1(13Z)/26:0); CL(12:0/14:0/20:1(13Z)/26:0); Coenzyme A; Cytidine monophosphate; Cytidine triphosphate; Glycerol 3-phosphate; Glycerone phosphate; Hydrogen Ion; NADP; NADPH; PA(12:0/14:0); PG(16:0/16:0); PGP(16:0/16:0); Palmityl-CoA; Phosphate; Pyrophosphate; Water

Pathway: Cardiolipin Biosynthesis CL(12:0/14:0/20:1(13Z)/26:0) (SMP0005537, PW006335)